One subsystem of BiGGr 2067421_3, a genome-scale metabolic model of Escherichia coli O25:H4 (genome 2067421.3): 24 reactions and 24 genes.
The model file names no subsystems; reactions are grouped by the subsystem or pathway that their identifiers have in BiGG, VMH, KEGG or MetaCyc, so a group may be only a fragment of its pathway.

reaction | equation | compartment | EC | gene rule | PMID
3-deoxy-D-arabino-heptulosonate 7-phosphate synthetase | D-erythrose 4-phosphate(2-) + H2O + phosphonatoenolpyruvate -> 7-phospho-2-dehydro-3-deoxy-D-arabino-heptonate + phosphate | cytosol | 2.5.1.54 | MGNJPJKJ_01203 or MGNJPJKJ_03308 or MGNJPJKJ_02203 | -
3-dehydroquinate synthase | 7-phospho-2-dehydro-3-deoxy-D-arabino-heptonate -> 3-dehydroquinate + phosphate | cytosol | 4.2.3.4 | MGNJPJKJ_00334 | -
3-dehydroquinate dehydratase, irreversible | 3-dehydroquinate -> 3-dehydroshikimate + H2O | cytosol | 4.2.1.10 | MGNJPJKJ_02214 | -
shikimate dehydrogenase | 3-dehydroshikimate + hydron + NADPH(4-) <-> NADP(3-) + shikimate | cytosol | 1.1.1.25, 1.1.1.282 | MGNJPJKJ_00437 or MGNJPJKJ_02215 | -
Quinate dehydrogenase (NADP) | NADP(3-) + (-)-quinic acid -> 3-dehydroquinate + 2 hydron + NADPH(4-) | cytosol | - | MGNJPJKJ_02215 | -
indole-3-glycerol-phosphate synthase | 1-(2-carboxylatophenylamino)-1-deoxy-D-ribulose 5-phosphate(3-) + hydron -> (1S,2R)-1-C-(indol-3-yl)glycerol 3-phosphate(2-) + CO2 + H2O | cytosol | 4.1.1.48 | MGNJPJKJ_02528 | -
tryptophan synthase (indoleglycerol phosphate) | (1S,2R)-1-C-(indol-3-yl)glycerol 3-phosphate(2-) -> glyceraldehyde 3-phosphate(2-) + 3H-indole | cytosol | 4.1.2.8, 4.2.1.20 | MGNJPJKJ_02530 and MGNJPJKJ_02529 | -
Tryptophanase (L-tryptophan) | H2O + L-tryptophan zwitterion <-> 3H-indole + ammonium + pyruvate | cytosol | 4.1.99.1 | MGNJPJKJ_04845 | -
tryptophan synthase (indole) | 3H-indole + L-serine -> H2O + L-tryptophan zwitterion | cytosol | 4.2.1.122, 4.2.1.20 | MGNJPJKJ_02530 and MGNJPJKJ_02529 | -
tryptophan synthase (indoleglycerol phosphate) | (1S,2R)-1-C-(indol-3-yl)glycerol 3-phosphate(2-) + L-serine -> glyceraldehyde 3-phosphate(2-) + H2O + L-tryptophan zwitterion | cytosol | 4.2.1.20 | MGNJPJKJ_02530 and MGNJPJKJ_02529 | -
prephenate dehydratase | hydron + prephenate(2-) -> CO2 + H2O + keto-phenylpyruvate | cytosol | 4.2.1.51, 4.2.1.91 | MGNJPJKJ_01205 | -
phenylalanine transaminase | 2-oxoglutarate(2-) + L-phenylalanine zwitterion <-> L-glutamate(1-) + keto-phenylpyruvate | cytosol | 2.6.1.1, 2.6.1.5, 2.6.1.57 | MGNJPJKJ_04468 or MGNJPJKJ_02987 or MGNJPJKJ_04786 | -
tyrosine transaminase | 2-oxoglutarate(2-) + L-tyrosine <-> 3-(4-hydroxyphenyl)pyruvate + L-glutamate(1-) | cytosol | 2.6.1.1, 2.6.1.5, 2.6.1.57 | MGNJPJKJ_04468 or MGNJPJKJ_02987 or MGNJPJKJ_04786 | -
shikimate kinase | ATP(4-) + shikimate -> ADP(3-) + hydron + 3-phosphonatoshikimate(3-) | cytosol | 2.7.1.71 | MGNJPJKJ_00333 or MGNJPJKJ_03653 | -
3-phosphoshikimate 1-carboxyvinyltransferase | phosphonatoenolpyruvate + 3-phosphonatoshikimate(3-) <-> 5-O-(1-carboxylatovinyl)-3-phosphonatoshikimate + phosphate | cytosol | 2.5.1.19 | MGNJPJKJ_03061 | -
chorismate synthase | 5-O-(1-carboxylatovinyl)-3-phosphonatoshikimate -> chorismate(2-) + phosphate | cytosol | 4.2.3.5 | MGNJPJKJ_01482 | -
anthranilate synthase | chorismate(2-) + L-glutamine -> anthranilate + L-glutamate(1-) + hydron + pyruvate | cytosol | 4.1.3.27 | MGNJPJKJ_02527 and MGNJPJKJ_02526 | -
anthranilate phosphoribosyltransferase | anthranilate + 5-O-phosphonato-alpha-D-ribofuranosyl diphosphate(5-) -> diphosphate(3-) + N-(5-phosphonato-beta-D-ribosyl)anthranilate | cytosol | 2.4.2.18 | MGNJPJKJ_02527 | -
phosphoribosylanthranilate isomerase (irreversible) | N-(5-phosphonato-beta-D-ribosyl)anthranilate -> 1-(2-carboxylatophenylamino)-1-deoxy-D-ribulose 5-phosphate(3-) | cytosol | 5.3.1.24 | MGNJPJKJ_02528 | -
acetyl-CoA:anthranilate acetyltransferase | acetyl-CoA(4-) + anthranilate -> N-acetylanthranilate + coenzyme A(4-) | cytosol | - | MGNJPJKJ_02392 | -
chorismate mutase | chorismate(2-) -> prephenate(2-) | cytosol | 5.4.99.5 | MGNJPJKJ_01205 or MGNJPJKJ_01204 | -
prephenate dehydrogenase | NAD(1-) + prephenate(2-) -> 3-(4-hydroxyphenyl)pyruvate + CO2 + NADH(2-) | cytosol | 1.3.1.12 | MGNJPJKJ_01204 | -
phospho-L-tyrosine phosphatase (periplasmic) | H2O + O(4)-phosphonatotyrosine(2-) -> phosphate + L-tyrosine | periplasm | - | MGNJPJKJ_04458 | -
Quinate dehydrogenase | NAD(1-) + (-)-quinic acid -> 3-dehydroquinate + 2 hydron + NADH(2-) | cytosol | 1.1.1.24, 1.1.1.282 | MGNJPJKJ_02215 | -

Genes: MGNJPJKJ_00437, MGNJPJKJ_02215, MGNJPJKJ_04845, MGNJPJKJ_02530, MGNJPJKJ_02529, MGNJPJKJ_03061, MGNJPJKJ_02527, MGNJPJKJ_02526, MGNJPJKJ_01205, MGNJPJKJ_01204, MGNJPJKJ_01482, MGNJPJKJ_02528, MGNJPJKJ_02214, MGNJPJKJ_01203, MGNJPJKJ_03308, MGNJPJKJ_02203, MGNJPJKJ_04468, MGNJPJKJ_02987, MGNJPJKJ_04786, MGNJPJKJ_02392, MGNJPJKJ_04458, MGNJPJKJ_00333, MGNJPJKJ_03653, MGNJPJKJ_00334

Subsystem: Tyrosine, Tryptophan, and Phenylalanine Metabolism